Pathway: beta-Lactam resistance - Variovorax sp. PAMC26660
KEGG pathway vaz01501
Organism: Variovorax sp. PAMC26660 (Prokaryotes > Bacteria > Betaproteobacteria > Variovorax)
The steps and any description are KEGG's general ones. This genome's genes are matched to them by orthology.
Only part of this genome's gene assignments is listed here.
Class: Human Diseases > Drug resistance: antimicrobial

The beta-lactam antibiotics are the most widely used group of antibiotics, which exert their effect by interfering with the structural crosslinking of peptidoglycans in bacterial cell walls. Over the past decades, a rapid increase in the number of beta-lactam-resistant clinical isolates is observed. Bacterial resistance to beta-lactam antibiotics can be achieved by any of the following strategies: producing inactivating enzymes called beta-lactamases, altering the beta-lactam targets of penicillin-binding proteins (PBPs), reducing transport of beta-lactams into the periplasmic space via changes in porins, and using the mechanisms for exclusion of beta-lactams by way of efflux pumps. Resistance may result from intrinsic properties of organisms, through gene mutations, and through plasmid- and transposon-specified genes.

Interactions and regulation (reference wiring, genes placed by orthology)
- Key: -> activation, -| inhibition, => induced expression, =| repressed expression, --- binding, -+- dissociation, ..> indirect effect, -/- lost interaction, ... state change.
- blaOXA -| beta-Lactam antibiotics
- beta-Lactam antibiotics -| mrdA; the complex of H7F35_19775 [acrB] + H7F35_01620 [tolC]
- bla -| beta-Lactam antibiotics

Genes
- mrdA (H7F35_13560): penicillin-binding protein 2 [K05515; EC 3.4.16.4]
- mrdA (H7F35_28500): penicillin-binding protein 2 [K05515; EC 3.4.16.4]
- H7F35_01620: TolC family outer membrane protein [K12340]
- bla (H7F35_25205): beta-lactamase class A [K17836; EC 3.5.2.6]
- blaOXA (H7F35_19675): beta-lactamase class D [K17838; EC 3.5.2.6]
- H7F35_19775: efflux RND transporter permease subunit [K18138]
